One subsystem of Path2Models BMID000000140889, a genome-scale metabolic model of Bacillus tusciae (strain DSM 2912 / NBRC 15312 / T2): 16 reactions and 13 genes.
The model assigns no subsystems; reactions are grouped by the KEGG pathway of their KEGG reaction, so a group may be only a fragment of its pathway. Arrows are two-way because the pipeline did not curate directions.

reaction | equation | compartment | EC | gene rule | PMID
Acetyl-CoA:acetyl-CoA C-acetyltransferase | CoA + acetoacetyl-CoA(4-) <-> 2 acetyl-CoA(4-) | intracellular | 2.3.1.16, 2.3.1.9 | Btus_3242 or Btus_3277 | -
1-Deoxy-D-xylulose-5-phosphate pyruvate-lyase (carboxylating) | H(+) + pyruvate + D-glyceraldehyde 3-phosphate <-> CO(2) + 1-deoxy-D-xylulose 5-phosphate(2-) | intracellular | 2.2.1.7 | Btus_0740 | -
1-Deoxy-D-xylulose-5-phosphate isomeroreductase | H(+) + NADPH + 1-deoxy-D-xylulose 5-phosphate(2-) <-> 2-C-methyl-D-erythritol 4-phosphate(2-) + NADP(+) | intracellular | 1.1.1.267 | Btus_1531 | -
CTP: 2-C-Methyl-D-erythritol 4-phosphate cytidylyltransferase | H(+) + diphosphate(3-) + 4-CDP-2-C-methyl-D-erythritol(2-) <-> H(+) + 2-C-methyl-D-erythritol 4-phosphate(2-) + CTP(3-) | intracellular | 2.7.7.60 | Btus_0127 | -
dimethyallyl diphosphate:NADP+ oxidoreductase | Dimethylallyl diphosphate + H2O + NADP(+) <-> H(+) + NADPH + 1-hydroxy-2-methyl-2-(E)-butenyl 4-diphosphate | intracellular | 1.17.1.2 | Btus_0455 | -
(E)-4-hydroxy-3-methylbut-2-en-1-yl-diphosphate:oxidized ferredoxin oxidoreductase (hydrating) | H(+) + 2-C-methyl-D-erythritol 2,4-cyclic diphosphate(2-) + 2 reduced ferredoxin <-> 2 oxidized ferredoxin + H2O + 1-hydroxy-2-methyl-2-(E)-butenyl 4-diphosphate | intracellular | 1.17.7.1 | Btus_1533 | -
R08210 | Dimethylallyl diphosphate + H2O + NAD(+) <-> H(+) + NADH(2-) + 1-hydroxy-2-methyl-2-(E)-butenyl 4-diphosphate | intracellular | 1.17.1.2 | Btus_0455 | -
isopentenyl-diphosphate:NAD(P)+ oxidoreductase | H2O + NADP(+) + Isopentenyl diphosphate <-> H(+) + NADPH + 1-hydroxy-2-methyl-2-(E)-butenyl 4-diphosphate | intracellular | 1.17.1.2 | Btus_0455 | -
isopentenyl-diphosphate:NAD+ oxidoreductase | H2O + NAD(+) + Isopentenyl diphosphate <-> H(+) + NADH(2-) + 1-hydroxy-2-methyl-2-(E)-butenyl 4-diphosphate | intracellular | 1.17.1.2 | Btus_0455 | -
ATP:4-(Cytidine 5'-diphospho)-2-C-methyl-D-erythritol 2-phosphotransferase | H(+) + 4-CDP-2-C-methyl-D-erythritol 2-phosphate + ADP <-> 4-CDP-2-C-methyl-D-erythritol(2-) + ATP | intracellular | 2.7.1.148 | Btus_0064 | -
2-Phospho-4-(cytidine 5'-diphospho)-2-C-methyl-D-erythritol CMP-lyase (cyclizing) | 4-CDP-2-C-methyl-D-erythritol 2-phosphate <-> 2-C-methyl-D-erythritol 2,4-cyclic diphosphate(2-) + CMP | intracellular | 4.6.1.12 | Btus_0128 | -
GPPSYN-RXN | Dimethylallyl diphosphate + Isopentenyl diphosphate <-> Geranyl diphosphate + diphosphate(3-) | intracellular | 2.5.1.1, 2.5.1.10, 2.5.1.29 | Btus_0739 | -
Geranyl-diphosphate:isopentenyl-diphosphate geranyltrans-transferase | Geranyl diphosphate + Isopentenyl diphosphate <-> diphosphate(3-) + Farnesyl diphosphate | intracellular | 2.5.1.1, 2.5.1.10, 2.5.1.29 | Btus_0739 | -
(2E,6E)-farnesyl-diphosphate:isopentenyl-diphosphate cistransferase (adding 8 isopentenyl units) | Farnesyl diphosphate + 8 Isopentenyl diphosphate <-> 8 diphosphate(3-) + Undecaprenyl diphosphate | intracellular | 2.5.1.31 | Btus_1529 | -
trans,trans-Farnesyl-diphosphate:isopentenyl-diphosphate farnesyltranstransferase | Farnesyl diphosphate + Isopentenyl diphosphate <-> diphosphate(3-) + Geranylgeranyl diphosphate | intracellular | 2.5.1.29 | Btus_0739 | -
(2E,6E)-farnesyl-diphosphate:isopentenyl-diphosphate farnesyltranstransferase (adding 4 isopentenyl units) | Farnesyl diphosphate + 4 Isopentenyl diphosphate <-> 4 diphosphate(3-) + all-trans-Heptaprenyl diphosphate | intracellular | 2.5.1.30 | Btus_1754 or Btus_1760 | -

Genes: Btus_3242, Btus_3277, Btus_0740, Btus_1531, Btus_0127, Btus_0064, Btus_0128, Btus_1533, Btus_0455, Btus_0739, Btus_1529, Btus_1754, Btus_1760

Subsystem: Terpenoid backbone biosynthesis